# Metabolic pathways - Cobetia sp. AM6 (part 5 of 9)
KEGG pathway cobe01100
Organism: Cobetia sp. AM6 (Prokaryotes > Bacteria > other Gammaproteobacteria > Cobetia)
The steps and any description are KEGG's general ones. This genome's genes are matched to them by orthology.

Methionine salvage pathway (module M00034, partly present)
- Alternative to steps 4-5: 5'-Methylthioadenosine <=> S-Methyl-5-thio-D-ribose 1-phosphate. 5'-Methylthioadenosine + Orthophosphate <=> Adenine + S-Methyl-5-thio-D-ribose 1-phosphate (R01402, EC 2.4.2.28). Catalysed by purine-nucleoside/S-methyl-5'-thioadenosine phosphorylase / adenosine deaminase: CLAM6_32700.
Step 6: S-Methyl-5-thio-D-ribose 1-phosphate <=> S-Methyl-5-thio-D-ribulose 1-phosphate (R04420, EC 5.3.1.23). Catalysed by methylthioribose-1-phosphate isomerase: mtnA (CLAM6_16980).
Step 7: S-Methyl-5-thio-D-ribulose 1-phosphate <=> 2,3-Diketo-5-methylthiopentyl-1-phosphate. S-Methyl-5-thio-D-ribulose 1-phosphate <=> 2,3-Diketo-5-methylthiopentyl-1-phosphate + H2O (R07392, EC 4.2.1.109). Catalysed by methylthioribulose-1-phosphate dehydratase: mtnB (CLAM6_30020).
Step 8: 2,3-Diketo-5-methylthiopentyl-1-phosphate <=> 2-Hydroxy-3-keto-5-methylthiopentenyl-1-phosphate. Reaction R07393. No gene is listed for this step.
Step 9: 2-Hydroxy-3-keto-5-methylthiopentenyl-1-phosphate <=> 1,2-Dihydroxy-5-(methylthio)pent-1-en-3-one. Reaction R07394. No gene is listed for this step.
- Alternative to steps 8-9: 2,3-Diketo-5-methylthiopentyl-1-phosphate <=> 1,2-Dihydroxy-5-(methylthio)pent-1-en-3-one. 2,3-Diketo-5-methylthiopentyl-1-phosphate + H2O <=> 1,2-Dihydroxy-5-(methylthio)pent-1-en-3-one + Orthophosphate (R07395, EC 3.1.3.77). Catalysed by enolase-phosphatase E1: mtnC (CLAM6_30000).
Step 10: 1,2-Dihydroxy-5-(methylthio)pent-1-en-3-one <=> 4-Methylthio-2-oxobutanoic acid. 1,2-Dihydroxy-5-(methylthio)pent-1-en-3-one + Oxygen <=> 4-Methylthio-2-oxobutanoic acid + Formate (R07364, EC 1.13.11.54). Catalysed by 1,2-dihydroxy-3-keto-5-methylthiopentene dioxygenase: mtnD (CLAM6_30010).
Step 11: 4-Methylthio-2-oxobutanoic acid => L-Methionine. Reaction R07396 or R12507. No gene is listed for this step.

KDO2-lipid A biosynthesis, Raetz pathway, LpxL-LpxM type (module M00060, partly present)
Step 1: UDP-N-acetyl-alpha-D-glucosamine <=> UDP-3-O-(3-hydroxytetradecanoyl)-N-acetylglucosamine. (3R)-3-Hydroxytetradecanoyl-[acyl-carrier protein] + UDP-N-acetyl-alpha-D-glucosamine <=> Acyl-carrier protein + UDP-3-O-(3-hydroxytetradecanoyl)-N-acetylglucosamine (R04567, EC 2.3.1.129). Catalysed by UDP-N-acetylglucosamine acyltransferase: lpxA (CLAM6_31480).
Step 2: UDP-3-O-(3-hydroxytetradecanoyl)-N-acetylglucosamine <=> UDP-3-O-(3-hydroxytetradecanoyl)-D-glucosamine. UDP-3-O-(3-hydroxytetradecanoyl)-N-acetylglucosamine + H2O <=> UDP-3-O-(3-hydroxytetradecanoyl)-D-glucosamine + Acetate (R04587, EC 3.5.1.108). Catalysed by UDP-3-O-[3-hydroxymyristoyl] N-acetylglucosamine deacetylase: lpxC (CLAM6_07360).
Step 3: UDP-3-O-(3-hydroxytetradecanoyl)-D-glucosamine <=> UDP-2,3-bis(3-hydroxytetradecanoyl)glucosamine. UDP-3-O-(3-hydroxytetradecanoyl)-D-glucosamine + (3R)-3-Hydroxytetradecanoyl-[acyl-carrier protein] <=> UDP-2,3-bis(3-hydroxytetradecanoyl)glucosamine + Acyl-carrier protein (R04550, EC 2.3.1.191). Catalysed by UDP-3-O-[3-hydroxymyristoyl] glucosamine N-acyltransferase: lpxD (CLAM6_31510).
Step 4: UDP-2,3-bis(3-hydroxytetradecanoyl)glucosamine <=> Lipid X. UDP-2,3-bis(3-hydroxytetradecanoyl)glucosamine + H2O <=> UMP + Lipid X (R04549, EC 3.6.1.54). Catalysed by UDP-2,3-diacylglucosamine hydrolase: lpxH (CLAM6_25030).
Step 5: UDP-2,3-bis(3-hydroxytetradecanoyl)glucosamine + Lipid X <=> Lipid A disaccharide. UDP-2,3-bis(3-hydroxytetradecanoyl)glucosamine + Lipid X <=> UDP + Lipid A disaccharide (R04606, EC 2.4.1.182). Catalysed by lipid-A-disaccharide synthase: lpxB (CLAM6_31470).
Step 6: Lipid A disaccharide <=> 2,3,2'3'-Tetrakis(3-hydroxytetradecanoyl)-D-glucosaminyl-1,6-beta-D-glucosamine 1,4'-bisphosphate. ATP + Lipid A disaccharide <=> ADP + 2,3,2'3'-Tetrakis(3-hydroxytetradecanoyl)-D-glucosaminyl-1,6-beta-D-glucosamine 1,4'-bisphosphate (R04657, EC 2.7.1.130). Catalysed by tetraacyldisaccharide 4'-kinase: lpxK (CLAM6_08780).
Step 7: 2,3,2'3'-Tetrakis(3-hydroxytetradecanoyl)-D-glucosaminyl-1,6-beta-D-glucosamine 1,4'-bisphosphate <=> 3-Deoxy-D-manno-octulosonyl-lipid IV(A). 2,3,2'3'-Tetrakis(3-hydroxytetradecanoyl)-D-glucosaminyl-1,6-beta-D-glucosamine 1,4'-bisphosphate + CMP-3-deoxy-D-manno-octulosonate <=> 3-Deoxy-D-manno-octulosonyl-lipid IV(A) + CMP (R04658, EC 2.4.99.12). Catalysed by 3-deoxy-D-manno-octulosonic-acid transferase: CLAM6_00180.
Step 8: 3-Deoxy-D-manno-octulosonyl-lipid IV(A) <=> KDO2-lipid IVA. 3-Deoxy-D-manno-octulosonyl-lipid IV(A) + CMP-3-deoxy-D-manno-octulosonate <=> KDO2-lipid IVA + CMP (R05074, EC 2.4.99.13). Catalysed by 3-deoxy-D-manno-octulosonic-acid transferase: CLAM6_00180.
Step 9: KDO2-lipid IVA <=> Lauroyl-KDO2-lipid IV(A). Dodecanoyl-[acyl-carrier protein] + KDO2-lipid IVA <=> Lauroyl-KDO2-lipid IV(A) + Acyl-carrier protein (R05146, EC 2.3.1.241). Catalysed by Kdo2-lipid IVA lauroyltransferase/acyltransferase: htrB_1 (CLAM6_26590), htrB_2 (CLAM6_26770).
Step 10: Lauroyl-KDO2-lipid IV(A) <=> KDO2-lipid A. Reaction R05075. No gene is listed for this step.

Methionine biosynthesis, aspartate => homoserine => methionine (module M00017, partly present)
Step 1: L-Aspartate <=> 4-Phospho-L-aspartate. Reaction R00480 (CLAM6_30940), as in step 1 of module M00016.
Step 2: 4-Phospho-L-aspartate <=> L-Aspartate 4-semialdehyde. Reaction R02291 (asd), as in step 2 of module M00016.
Step 3: L-Aspartate 4-semialdehyde <=> L-Homoserine. Reaction R01773 (hom), as in step 3 of module M00018. Alternatively: Reaction R01775 (hom), as in step 3 of module M00018.
Step 4: L-Homoserine <=> O-Succinyl-L-homoserine. Succinyl-CoA + L-Homoserine <=> CoA + O-Succinyl-L-homoserine (R01777, EC 2.3.1.46). Catalysed by homoserine O-acetyltransferase/O-succinyltransferase: metX (CLAM6_01950).
Step 5: O-Succinyl-L-homoserine <=> L-Cystathionine. Reaction R03260. No gene is listed for this step.
Step 6: From the product of step 3: L-Homoserine <=> O-Phospho-L-homoserine. Reaction R01771 (thrB), as in step 4 of module M00018.
Step 7: O-Phospho-L-homoserine <=> L-Cystathionine. Reaction R13363. No gene is listed for this step.
Step 8: L-Cystathionine <=> L-Homocysteine. L-Cystathionine + H2O <=> L-Homocysteine + Ammonia + Pyruvate (R01286, EC 4.4.1.13). Catalysed by cysteine-S-conjugate beta-lyase: CLAM6_32400.
Step 9: L-Homocysteine <=> L-Methionine. 5-Methyltetrahydrofolate + L-Homocysteine <=> Tetrahydrofolate + L-Methionine (R00946, EC 2.1.1.13). Catalysed by 5-methyltetrahydrofolate--homocysteine methyltransferase: metH (CLAM6_17520). Alternatively: 5-Methyltetrahydropteroyltri-L-glutamate + L-Homocysteine <=> Tetrahydropteroyltri-L-glutamate + L-Methionine (R04405, EC 2.1.1.14). Catalysed by 5-methyltetrahydropteroyltriglutamate--homocysteine methyltransferase: metE (CLAM6_12620).

Reductive citrate cycle (Arnon-Buchanan cycle) (module M00173, partly present)
Step 1: Acetyl-CoA <=> Pyruvate. Reaction R01196 or R10866. No gene is listed for this step.
Step 2: Pyruvate <=> Phosphoenolpyruvate. ATP + Pyruvate + H2O <=> AMP + Phosphoenolpyruvate + Orthophosphate (R00199, EC 2.7.9.2). Catalysed by pyruvate, water dikinase: CLAM6_25110.
Step 3: Phosphoenolpyruvate <=> Oxaloacetate. Orthophosphate + Oxaloacetate <=> H2O + Phosphoenolpyruvate + CO2 (R00345, EC 4.1.1.31). Catalysed by phosphoenolpyruvate carboxylase: ppc (CLAM6_09370).
- Alternative to steps 2-3: Pyruvate <=> Oxaloacetate. ATP + Pyruvate + HCO3- <=> ADP + Orthophosphate + Oxaloacetate (R00344, EC 6.4.1.1). Catalysed by pyruvate carboxylase subunit A: CLAM6_08380; pyruvate carboxylase subunit B: CLAM6_08390.
Step 4: Oxaloacetate <=> (S)-Malate. Reaction R00342. No gene is listed for this step.
Step 5: (S)-Malate <=> Fumarate. Reaction R01082 (CLAM6_19250, fumC1), as in step 9 of module M00009.
Step 6: Fumarate <=> Succinate. Reaction R02164 (sdhA, sdhB, CLAM6_05130, CLAM6_05140), as in step 8 of module M00009.
Step 7: Succinate <=> Succinyl-CoA. Reaction R00405 (sucD, sucC), as in step 7 of module M00009.
Step 8: Succinyl-CoA <=> 2-Oxoglutarate. Reaction R01197. No gene is listed for this step.
Step 9: 2-Oxoglutarate <=> Isocitrate. Reaction R00267 (icd), as in step 3 of module M00009.
Step 10: Isocitrate <=> cis-Aconitate. Reaction R01900 (acnB, acnA), as in step 2 of module M00009.
Step 11: cis-Aconitate <=> Citrate. Reaction R01325 (acnB, acnA), as in step 2 of module M00009.
Step 12: Citrate <=> (3S)-Citryl-CoA. Reaction R01322. No gene is listed for this step.
Step 13: (3S)-Citryl-CoA <=> Oxaloacetate + Acetyl-CoA. Reaction R00354. No gene is listed for this step.

C5 isoprenoid biosynthesis, non-mevalonate pathway (module M00096, partly present)
Step 1: D-Glyceraldehyde 3-phosphate + Pyruvate <=> 1-Deoxy-D-xylulose 5-phosphate. Pyruvate + D-Glyceraldehyde 3-phosphate <=> 1-Deoxy-D-xylulose 5-phosphate + CO2 (R05636, EC 2.2.1.7). Catalysed by 1-deoxy-D-xylulose-5-phosphate synthase: dxs (CLAM6_00480).
Step 2: 1-Deoxy-D-xylulose 5-phosphate <=> 2-C-Methyl-D-erythritol 4-phosphate. 2-C-Methyl-D-erythritol 4-phosphate + NADP+ <=> 1-Deoxy-D-xylulose 5-phosphate + NADPH + H+ (R05688, EC 1.1.1.267). Catalysed by 1-deoxy-D-xylulose-5-phosphate reductoisomerase: dxr (CLAM6_31550).
Step 3: 2-C-Methyl-D-erythritol 4-phosphate <=> 4-(Cytidine 5'-diphospho)-2-C-methyl-D-erythritol. 2-C-Methyl-D-erythritol 4-phosphate + CTP <=> 4-(Cytidine 5'-diphospho)-2-C-methyl-D-erythritol + Diphosphate (R05633, EC 2.7.7.60). Catalysed by 2-C-methyl-D-erythritol 4-phosphate cytidylyltransferase: ispD (CLAM6_26690).
Step 4: 4-(Cytidine 5'-diphospho)-2-C-methyl-D-erythritol <=> 2-Phospho-4-(cytidine 5'-diphospho)-2-C-methyl-D-erythritol. 4-(Cytidine 5'-diphospho)-2-C-methyl-D-erythritol + ATP <=> 2-Phospho-4-(cytidine 5'-diphospho)-2-C-methyl-D-erythritol + ADP (R05634, EC 2.7.1.148). Catalysed by 4-diphosphocytidyl-2-C-methyl-D-erythritol kinase: ispE (CLAM6_06480).
Step 5: 2-Phospho-4-(cytidine 5'-diphospho)-2-C-methyl-D-erythritol <=> 2-C-Methyl-D-erythritol 2,4-cyclodiphosphate. 2-Phospho-4-(cytidine 5'-diphospho)-2-C-methyl-D-erythritol <=> 2-C-Methyl-D-erythritol 2,4-cyclodiphosphate + CMP (R05637, EC 4.6.1.12). Catalysed by 2-C-methyl-D-erythritol 2,4-cyclodiphosphate synthase: ispF (CLAM6_26680).
Step 6: 2-C-Methyl-D-erythritol 2,4-cyclodiphosphate <=> 1-Hydroxy-2-methyl-2-butenyl 4-diphosphate. 2-C-Methyl-D-erythritol 2,4-cyclodiphosphate + 2 Reduced ferredoxin <=> 1-Hydroxy-2-methyl-2-butenyl 4-diphosphate + H2O + 2 Oxidized ferredoxin (R08689, EC 1.17.7.1). Catalysed by (E)-4-hydroxy-3-methylbut-2-enyl-diphosphate synthase: ispG (CLAM6_29470). Alternatively: 1-Hydroxy-2-methyl-2-butenyl 4-diphosphate + H2O + Oxidized flavodoxin <=> 2-C-Methyl-D-erythritol 2,4-cyclodiphosphate + Reduced flavodoxin (R10859, EC 1.17.7.3). Catalysed by (E)-4-hydroxy-3-methylbut-2-enyl-diphosphate synthase: ispG.
Step 7: 1-Hydroxy-2-methyl-2-butenyl 4-diphosphate <=> Isopentenyl diphosphate. 1-Hydroxy-2-methyl-2-butenyl 4-diphosphate + 2 Reduced ferredoxin + 2 H+ <=> Isopentenyl diphosphate + 2 Oxidized ferredoxin + H2O (R05884, EC 1.17.7.4). Catalysed by 4-hydroxy-3-methylbut-2-en-1-yl diphosphate reductase: ispH (CLAM6_32900).
Step 8: Isopentenyl diphosphate <=> Dimethylallyl diphosphate. Reaction R01123. No gene is listed for this step.

PreQ1 biosynthesis, GTP => 7-Aminomethyl-7-deazaguanine (module M00988, partly present)
Step 1: GTP <=> Formamidopyrimidine nucleoside triphosphate. Reaction R00428 (folE1, folE2), as in step 1 of module M00126.
Step 2: Formamidopyrimidine nucleoside triphosphate <=> 2,5-Diaminopyrimidine nucleoside triphosphate. Reaction R05046 (folE1, folE2), as in step 2 of module M00126.
Step 3: 2,5-Diaminopyrimidine nucleoside triphosphate <=> 2,5-Diamino-6-(5'-triphosphoryl-3',4'-trihydroxy-2'-oxopentyl)-amino-4-oxopyrimidine. Reaction R05048 (folE1, folE2), as in step 3 of module M00126.
Step 4: 2,5-Diamino-6-(5'-triphosphoryl-3',4'-trihydroxy-2'-oxopentyl)-amino-4-oxopyrimidine <=> 7,8-Dihydroneopterin 3'-triphosphate. Reaction R04639 (folE1, folE2), as in step 4 of module M00126.
Step 5: 7,8-Dihydroneopterin 3'-triphosphate <=> 6-Carboxy-5,6,7,8-tetrahydropterin. Reaction R09959. No gene is listed for this step.
Step 6: 6-Carboxy-5,6,7,8-tetrahydropterin <=> 7-Carboxy-7-carbaguanine. 6-Carboxy-5,6,7,8-tetrahydropterin <=> 7-Carboxy-7-carbaguanine + Ammonia (R10002, EC 4.3.99.3). Catalysed by 7-carboxy-7-deazaguanine synthase: queE (CLAM6_24850).
Step 7: 7-Carboxy-7-carbaguanine <=> 7-Cyano-7-carbaguanine. 2 ATP + Ammonia + 7-Carboxy-7-carbaguanine <=> 2 AMP + 2 Diphosphate + 7-Cyano-7-carbaguanine (R09978, EC 6.3.4.20). Catalysed by 7-cyano-7-deazaguanine synthase: CLAM6_24840.
Step 8: 7-Cyano-7-carbaguanine <=> 7-Aminomethyl-7-carbaguanine. 7-Aminomethyl-7-carbaguanine + 2 NADP+ <=> 7-Cyano-7-carbaguanine + 2 NADPH + 2 H+ (R07605, EC 1.7.1.13). Catalysed by 7-cyano-7-deazaguanine reductase: queF (CLAM6_28280).

De novo pyrimidine biosynthesis, glutamine (+ PRPP) => UMP (module M00051, partly present)
Step 1: L-Glutamine <=> Carbamoyl phosphate. 2 ATP + L-Glutamine + HCO3- + H2O <=> 2 ADP + Orthophosphate + L-Glutamate + Carbamoyl phosphate (R00575, EC 6.3.5.5). Catalysed by carbamoyl-phosphate synthase large subunit: carB (CLAM6_01620); carbamoyl-phosphate synthase small subunit: carA (CLAM6_01610).
Step 2: Carbamoyl phosphate <=> N-Carbamoyl-L-aspartate. Carbamoyl phosphate + L-Aspartate <=> Orthophosphate + N-Carbamoyl-L-aspartate (R01397, EC 2.1.3.2). Catalysed by aspartate carbamoyltransferase catalytic subunit: pyrB (CLAM6_00420).
Step 3: N-Carbamoyl-L-aspartate <=> (S)-Dihydroorotate. (S)-Dihydroorotate + H2O <=> N-Carbamoyl-L-aspartate (R01993, EC 3.5.2.3). Catalysed by dihydroorotase: pyrC' (CLAM6_00430), CLAM6_17330.
Step 4: (S)-Dihydroorotate <=> Orotate. (S)-Dihydroorotate + Quinone <=> Orotate + Hydroquinone (R01868, EC 1.3.5.2). Catalysed by dihydroorotate dehydrogenase: pyrD (CLAM6_28480).
Step 5: Orotate + 5-Phospho-alpha-D-ribose 1-diphosphate <=> Orotidine 5'-phosphate. Orotidine 5'-phosphate + Diphosphate <=> Orotate + 5-Phospho-alpha-D-ribose 1-diphosphate (R01870, EC 2.4.2.10). Catalysed by orotate phosphoribosyltransferase: pyrE (CLAM6_34150).
Step 6: Orotidine 5'-phosphate <=> UMP. Orotidine 5'-phosphate <=> UMP + CO2 (R00965, EC 4.1.1.23). Catalysed by orotidine-5'-phosphate decarboxylase: pyrF (CLAM6_07740).

Arginine biosynthesis, glutamate => acetylcitrulline => arginine (module M00845, partly present)
Step 1: L-Glutamate <=> N-Acetyl-L-glutamate. Acetyl-CoA + L-Glutamate <=> CoA + N-Acetyl-L-glutamate (R00259, EC 2.3.1.1). Catalysed by glutamate N-acetyltransferase / amino-acid N-acetyltransferase: argJ (CLAM6_07400); amino-acid N-acetyltransferase: argA (CLAM6_03980); N-acetylglutamate synthase: CLAM6_30850.
Step 2: N-Acetyl-L-glutamate <=> N-Acetyl-L-glutamate 5-phosphate. ATP + N-Acetyl-L-glutamate <=> ADP + N-Acetyl-L-glutamate 5-phosphate (R02649, EC 2.7.2.8). Catalysed by acetylglutamate kinase: argB (CLAM6_31900).
Step 3: N-Acetyl-L-glutamate 5-phosphate <=> N-Acetyl-L-glutamate 5-semialdehyde. N-Acetyl-L-glutamate 5-semialdehyde + Orthophosphate + NADP+ <=> N-Acetyl-L-glutamate 5-phosphate + NADPH + H+ (R03443, EC 1.2.1.38). Catalysed by N-acetyl-gamma-glutamyl-phosphate reductase: argC (CLAM6_34780).
Step 4: N-Acetyl-L-glutamate 5-semialdehyde <=> N-Acetylornithine. Reaction R02283. No gene is listed for this step.
Step 5: N-Acetylornithine + Carbamoyl phosphate <=> N-Acetyl-L-citrulline. Reaction R07245. No gene is listed for this step.
Step 6: N-Acetyl-L-citrulline <=> L-Citrulline. N-Acetyl-L-citrulline + H2O <=> Acetate + L-Citrulline (R09107, EC 3.5.1.16). Catalysed by acetylornithine deacetylase: CLAM6_24680, CLAM6_28410.
Step 7: L-Citrulline + L-Aspartate <=> N-(L-Arginino)succinate. Reaction R01954 (argG), as in step 2 of module M00844.
Step 8: N-(L-Arginino)succinate <=> L-Arginine + Fumarate. Reaction R01086 (argH), as in step 3 of module M00844.

Thiamine biosynthesis, prokaryotes, AIR (+ DXP/glycine) => TMP/TPP (module M00895, partly present)
Step 1: Sulfur-carrier protein <=> Adenylyl-[sulfur-carrier protein]. Reaction R07459. No gene is listed for this step.
Step 2: Adenylyl-[sulfur-carrier protein] <=> Thiocarboxy-[sulfur-carrier protein]. Reaction R07461. No gene is listed for this step.
Step 3: New starting compound: Glycine <=> Iminoglycine. Glycine + Oxygen <=> Iminoglycine + Hydrogen peroxide (R07463, EC 1.4.3.19). Catalysed by glycine oxidase: CLAM6_25590, CLAM6_32750.
Step 4: 1-Deoxy-D-xylulose 5-phosphate + Iminoglycine + Thiocarboxy-[sulfur-carrier protein] <=> 2-[(2R,5Z)-2-Carboxy-4-methylthiazol-5(2H)-ylidene]ethyl phosphate. 1-Deoxy-D-xylulose 5-phosphate + Iminoglycine + Thiocarboxy-[sulfur-carrier protein] <=> 2-[(2R,5Z)-2-Carboxy-4-methylthiazol-5(2H)-ylidene]ethyl phosphate + Sulfur-carrier protein + 2 H2O (R10247, EC 2.8.1.10). Catalysed by thiazole synthase: thiG (CLAM6_01060).
Step 5: 2-[(2R,5Z)-2-Carboxy-4-methylthiazol-5(2H)-ylidene]ethyl phosphate <=> 2-(2-Carboxy-4-methylthiazol-5-yl)ethyl phosphate. Reaction R09977. No gene is listed for this step.
Step 6: New starting compound: Aminoimidazole ribotide <=> 4-Amino-2-methyl-5-(phosphooxymethyl)pyrimidine. Aminoimidazole ribotide + S-Adenosyl-L-methionine <=> 4-Amino-2-methyl-5-(phosphooxymethyl)pyrimidine + 5'-Deoxyadenosine + L-Methionine + Formate + CO (R03472, EC 4.1.99.17). Catalysed by phosphomethylpyrimidine synthase: thiC (CLAM6_26820).
Step 7: 4-Amino-2-methyl-5-(phosphooxymethyl)pyrimidine <=> 4-Amino-5-hydroxymethyl-2-methylpyrimidine diphosphate. Reaction R04509 (thiD, CLAM6_34810), as in step 3 of module M00899.
Step 8: 4-Amino-5-hydroxymethyl-2-methylpyrimidine diphosphate + 2-(2-Carboxy-4-methylthiazol-5-yl)ethyl phosphate <=> Thiamin monophosphate. 4-Amino-5-hydroxymethyl-2-methylpyrimidine diphosphate + 2-(2-Carboxy-4-methylthiazol-5-yl)ethyl phosphate <=> Thiamin monophosphate + Diphosphate + CO2 (R10712, EC 2.5.1.3). Catalysed by thiamine-phosphate pyrophosphorylase: thiE.
Step 9: Thiamin monophosphate <=> Thiamin diphosphate. ATP + Thiamin monophosphate <=> ADP + Thiamin diphosphate (R00617, EC 2.7.4.16). Catalysed by thiamine-monophosphate kinase: thiL (CLAM6_26280).

Ornithine biosynthesis, glutamate => ornithine (module M00028, partly present)
Step 1: L-Glutamate <=> N-Acetyl-L-glutamate. Reaction R00259 (argJ, argA, CLAM6_30850), as in step 1 of module M00845.
Step 2: N-Acetyl-L-glutamate <=> N-Acetyl-L-glutamate 5-phosphate. Reaction R02649 (argB), as in step 2 of module M00845.
Step 3: N-Acetyl-L-glutamate 5-phosphate <=> N-Acetyl-L-glutamate 5-semialdehyde. Reaction R03443 (argC), as in step 3 of module M00845.
Step 4: N-Acetyl-L-glutamate 5-semialdehyde <=> N-Acetylornithine. Reaction R02283. No gene is listed for this step.
Step 5: N-Acetylornithine <=> L-Ornithine. N-Acetylornithine + H2O <=> Acetate + L-Ornithine (R00669, EC 3.5.1.16). Catalysed by acetylornithine deacetylase: CLAM6_24680, CLAM6_28410. Alternatively: N-Acetylornithine + L-Glutamate <=> L-Ornithine + N-Acetyl-L-glutamate (R02282, EC 2.3.1.35). Catalysed by glutamate N-acetyltransferase / amino-acid N-acetyltransferase: argJ.

Tyrosine degradation, tyrosine => homogentisate (module M00044, partly present)
Step 1: L-Tyrosine <=> 3-(4-Hydroxyphenyl)pyruvate. L-Tyrosine + 2-Oxoglutarate <=> 3-(4-Hydroxyphenyl)pyruvate + L-Glutamate (R00734, EC 2.6.1.1, 2.6.1.9). Catalysed by aspartate aminotransferase: phhC (CLAM6_24760); histidinol-phosphate aminotransferase: CLAM6_00990, hisC, CLAM6_13720.
Step 2: 3-(4-Hydroxyphenyl)pyruvate <=> Homogentisate. 3-(4-Hydroxyphenyl)pyruvate + Oxygen <=> Homogentisate + CO2 (R02521, EC 1.13.11.27). Catalysed by 4-hydroxyphenylpyruvate dioxygenase: hpd (CLAM6_24650).
Step 3: Homogentisate <=> 4-Maleylacetoacetate. Homogentisate + Oxygen <=> 4-Maleylacetoacetate (R02519, EC 1.13.11.5). Catalysed by homogentisate 1,2-dioxygenase: hmgA (CLAM6_19450).
Step 4: 4-Maleylacetoacetate <=> 4-Fumarylacetoacetate (R03181, EC 5.2.1.2). Catalysed by maleylacetoacetate isomerase: maiA (CLAM6_19430).
Step 5: 4-Fumarylacetoacetate <=> Acetoacetate + Fumarate. Acetoacetate + Fumarate <=> 4-Fumarylacetoacetate + H2O (R01364, EC 3.7.1.2). Catalysed by fumarylacetoacetate (FAA) hydrolase: CLAM6_19440.

Glyoxylate cycle (module M00012, partly present)
Step 1: Acetyl-CoA + Oxaloacetate <=> Citrate. Reaction R00351 (gltA, CLAM6_05760), as in step 1 of module M00009.
Step 2: Citrate <=> cis-Aconitate. Reaction R01325 (acnB, acnA), as in step 2 of module M00009.
Step 3: cis-Aconitate <=> Isocitrate. Reaction R01900 (acnB, acnA), as in step 2 of module M00009.
Step 4: Isocitrate <=> Glyoxylate. Isocitrate <=> Succinate + Glyoxylate (R00479, EC 4.1.3.1). Catalysed by isocitrate/methylisocitrate lyase: CLAM6_27870.
Step 5: Acetyl-CoA + Glyoxylate <=> (S)-Malate. (S)-Malate + CoA <=> Acetyl-CoA + H2O + Glyoxylate (R00472, EC 2.3.3.9). Catalysed by malate synthase: glcB (CLAM6_01020).
Step 6: (S)-Malate <=> Oxaloacetate. Reaction R00342. No gene is listed for this step.

Dimethylsulfoniopropionate (DMSP) degradation, cleavage pathway, DMSP => acrylate => acetyl-CoA (module M00992, partly present)
Step 1: S,S-Dimethyl-beta-propiothetin <=> Dimethyl sulfide + Acrylic acid. Reaction R02574. No gene is listed for this step.
Step 2: Acrylic acid <=> Propenoyl-CoA (R13454). Catalysed by CoA transferase: CLAM6_21020.
Step 3: Propenoyl-CoA <=> 3-Hydroxypropanoate (R13455). Catalysed by CoA hydratase: CLAM6_21010.
Step 4: 3-Hydroxypropanoate <=> 3-Oxopropanoate. Reaction R13457 (CLAM6_21030), as in step 2 of module M00991.
Step 5: 3-Oxopropanoate <=> Acetyl-CoA. Reaction R00705 (mmsA1, mmsA_1, mmsA_2), as in step 3 of module M00991. Alternatively: Reaction R00706 (mmsA1, mmsA_1, mmsA_2), as in step 3 of module M00991.

Assimilatory sulfate reduction, sulfate => H2S (module M00176, partly present)
Step 1: Sulfate <=> Adenylyl sulfate. ATP + Sulfate <=> Diphosphate + Adenylyl sulfate (R00529, EC 2.7.7.4). Catalysed by bifunctional enzyme CysN/CysC: CLAM6_21490; sulfate adenylyltransferase subunit 1: cysN (CLAM6_10430); sulfate adenylyltransferase subunit 2: cysD_1 (CLAM6_10420), cysD_2 (CLAM6_21500).
Step 2: Adenylyl sulfate <=> 3'-Phosphoadenylyl sulfate. ATP + Adenylyl sulfate <=> ADP + 3'-Phosphoadenylyl sulfate (R00509, EC 2.7.1.25). Catalysed by bifunctional enzyme CysN/CysC: CLAM6_21490.
Step 3: 3'-Phosphoadenylyl sulfate <=> Sulfite. Thioredoxin + 3'-Phosphoadenylyl sulfate <=> Thioredoxin disulfide + Sulfite + Adenosine 3',5'-bisphosphate (R02021, EC 1.8.4.8). Catalysed by phosphoadenosine phosphosulfate reductase: cysH (CLAM6_05700).
Step 4: Sulfite <=> Hydrogen sulfide. Hydrogen sulfide + 3 NADP+ + 3 H2O <=> Sulfite + 3 NADPH + 3 H+ (R00858, EC 1.8.1.2). Catalysed by sulfite reductase (NADPH) hemoprotein beta-component: cysI (CLAM6_17570).

Purine degradation, xanthine => urea (module M00546, partly present)
Step 1: Xanthine <=> Urate. Reaction R02103 (xdhA, xdhB), as in step 7 of module M00958.
Step 2: Urate <=> 5-Hydroxyisourate. Reaction R02106 or R09514. No gene is listed for this step.
Step 3: 5-Hydroxyisourate <=> 5-Hydroxy-2-oxo-4-ureido-2,5-dihydro-1H-imidazole-5-carboxylate. 5-Hydroxyisourate + H2O <=> 5-Hydroxy-2-oxo-4-ureido-2,5-dihydro-1H-imidazole-5-carboxylate (R06601, EC 3.5.2.17). Catalysed by 5-hydroxyisourate hydrolase: CLAM6_15850.
Step 4: 5-Hydroxy-2-oxo-4-ureido-2,5-dihydro-1H-imidazole-5-carboxylate <=> (S)-Allantoin. 5-Hydroxy-2-oxo-4-ureido-2,5-dihydro-1H-imidazole-5-carboxylate <=> (S)-Allantoin + CO2 (R06604, EC 4.1.1.97). Catalysed by 2-oxo-4-hydroxy-4-carboxy-5-ureidoimidazoline decarboxylase: CLAM6_15840.
Step 5: (S)-Allantoin <=> Allantoate. (S)-Allantoin + H2O <=> Allantoate (R02425, EC 3.5.2.5). Catalysed by allantoinase: CLAM6_16230.
Step 6: Allantoate <=> Urea. Reaction R02422. No gene is listed for this step.

GABA (gamma-Aminobutyrate) shunt (module M00027, partly present)
Step 1: L-Glutamate <=> 4-Aminobutanoate. Reaction R00261. No gene is listed for this step.
Step 2: 4-Aminobutanoate <=> Succinate semialdehyde. 4-Aminobutanoate + 2-Oxoglutarate <=> Succinate semialdehyde + L-Glutamate (R01648, EC 2.6.1.19). Catalysed by 4-aminobutyrate aminotransferase / (S)-3-amino-2-methylpropionate transaminase / 5-aminovalerate transaminase: gabT (CLAM6_18640).
Step 3: Succinate semialdehyde <=> Succinate. Succinate semialdehyde + NAD+ + H2O <=> Succinate + NADH + H+ (R00713, EC 1.2.1.16). Catalysed by succinate-semialdehyde dehydrogenase / glutarate-semialdehyde dehydrogenase: davD (CLAM6_08010), gabD_1 (CLAM6_18630), gabD_2 (CLAM6_19600). Alternatively: Succinate semialdehyde + NADP+ + H2O <=> Succinate + NADPH + H+ (R00714, EC 1.2.1.16, 1.2.1.79). Catalysed by succinate-semialdehyde dehydrogenase / glutarate-semialdehyde dehydrogenase: davD, gabD_1, gabD_2.

C10-C20 isoprenoid biosynthesis, bacteria (module M00364, partly present)
Step 1: Dimethylallyl diphosphate + Isopentenyl diphosphate <=> Geranyl diphosphate. Dimethylallyl diphosphate + Isopentenyl diphosphate <=> Diphosphate + Geranyl diphosphate (R01658, EC 2.5.1.1). Catalysed by geranylgeranyl diphosphate synthase, type II: ispA (CLAM6_00470).
Step 2: Geranyl diphosphate + Isopentenyl diphosphate <=> trans,trans-Farnesyl diphosphate. Geranyl diphosphate + Isopentenyl diphosphate <=> Diphosphate + trans,trans-Farnesyl diphosphate (R02003, EC 2.5.1.10). Catalysed by geranylgeranyl diphosphate synthase, type II: ispA.
Step 3: trans,trans-Farnesyl diphosphate + Isopentenyl diphosphate <=> Geranylgeranyl diphosphate. trans,trans-Farnesyl diphosphate + Isopentenyl diphosphate <=> Diphosphate + Geranylgeranyl diphosphate (R02061, EC 2.5.1.29). Catalysed by geranylgeranyl diphosphate synthase, type II: ispA.

GABA biosynthesis, prokaryotes, putrescine => GABA (module M00136, partly present)
Step 1: Putrescine <=> gamma-L-Glutamylputrescine. Reaction R07414. No gene is listed for this step.
Step 2: gamma-L-Glutamylputrescine <=> gamma-Glutamyl-gamma-aminobutyraldehyde. gamma-L-Glutamylputrescine + H2O + Oxygen <=> gamma-Glutamyl-gamma-aminobutyraldehyde + Ammonia + Hydrogen peroxide (R07415, EC 1.4.3.-). Catalysed by gamma-glutamylputrescine oxidase: CLAM6_06570, CLAM6_06640.
Step 3: gamma-Glutamyl-gamma-aminobutyraldehyde <=> 4-(L-gamma-Glutamylamino)butanoate. gamma-Glutamyl-gamma-aminobutyraldehyde + NAD+ + H2O <=> 4-(L-gamma-Glutamylamino)butanoate + NADH + H+ (R07417, EC 1.2.1.99). Catalysed by 4-(gamma-glutamylamino)butanal dehydrogenase: CLAM6_18840. Alternatively: gamma-Glutamyl-gamma-aminobutyraldehyde + NADP+ + H2O <=> 4-(L-gamma-Glutamylamino)butanoate + NADPH + H+ (R07418, EC 1.2.1.99). Catalysed by 4-(gamma-glutamylamino)butanal dehydrogenase: CLAM6_18840.
Step 4: 4-(L-gamma-Glutamylamino)butanoate <=> 4-Aminobutanoate. Reaction R07419. No gene is listed for this step.

C1-unit interconversion, prokaryotes (module M00140, partly present)
Step 1: Tetrahydrofolate <=> 5,10-Methylenetetrahydrofolate. Reaction R00945 (glyA, glyA2), as in step 4 of module M00975.
Step 2: 5,10-Methylenetetrahydrofolate <=> 5,10-Methenyltetrahydrofolate. 5,10-Methylenetetrahydrofolate + NADP+ <=> 5,10-Methenyltetrahydrofolate + NADPH (R01220, EC 1.5.1.5). Catalysed by methylenetetrahydrofolate dehydrogenase (NADP+) / methenyltetrahydrofolate cyclohydrolase: folD2 (CLAM6_14500), folD (CLAM6_24980).
Step 3: 5,10-Methenyltetrahydrofolate <=> 10-Formyltetrahydrofolate. 5,10-Methenyltetrahydrofolate + H2O <=> 10-Formyltetrahydrofolate + H+ (R01655, EC 3.5.4.9). Catalysed by methylenetetrahydrofolate dehydrogenase (NADP+) / methenyltetrahydrofolate cyclohydrolase: folD2, folD.
Step 4: 10-Formyltetrahydrofolate <=> Tetrahydrofolate. Reaction R00943. No gene is listed for this step.

C4-dicarboxylic acid cycle, phosphoenolpyruvate carboxykinase type (module M00170, partly present)
Step 1: Phosphoenolpyruvate <=> Oxaloacetate. Reaction R00345 (ppc), as in step 3 of module M00173.
Step 2: Oxaloacetate <=> L-Aspartate. L-Aspartate + 2-Oxoglutarate <=> Oxaloacetate + L-Glutamate (R00355, EC 2.6.1.1). Catalysed by aspartate aminotransferase: phhC.
Step 3: L-Aspartate <=> Oxaloacetate. Reaction R00355 (phhC), as in step 2 of module M00170.
Step 4: Oxaloacetate <=> Phosphoenolpyruvate. ATP + Oxaloacetate <=> ADP + Phosphoenolpyruvate + CO2 (R00341, EC 4.1.1.49). Catalysed by phosphoenolpyruvate carboxykinase (ATP): pckA (CLAM6_26140).
